One subsystem of BiGGr 562_58369, a genome-scale metabolic model of Escherichia coli (genome 562.58369): 19 reactions and 21 genes.
The model file names no subsystems; reactions are grouped by the subsystem or pathway that their identifiers have in BiGG, VMH, KEGG or MetaCyc, so a group may be only a fragment of its pathway.

1. L-threonine dehydrogenase, EC 1.1.1.103
   NAD(1-) + L-threonine zwitterion -> L-2-amino-3-oxobutanoic acid + hydron + NADH(2-)  (cytosol)
   Genes: BOGFCJGL_00076 or BOGFCJGL_00103

2. glycine C-acetyltransferase, EC 2.3.1.29, 2.3.1.37
   acetyl-CoA(4-) + glycine <-> L-2-amino-3-oxobutanoic acid + coenzyme A(4-)  (cytosol)
   Genes: BOGFCJGL_00719

3. (S)-alpha-hydroxyglutarate dehydrogenase, EC 1.1.1.272, 1.1.1.399, 1.1.1.
   NAD(1-) + (S)-2-hydroxyglutarate(2-) <-> 2-oxoglutarate(2-) + hydron + NADH(2-)  (cytosol)
   Genes: BOGFCJGL_00937

4. (R)-alpha-hydroxyglutarate dehydrogenase
   NAD(1-) + (R)-2-hydroxyglutarate(2-) <-> 2-oxoglutarate(2-) + hydron + NADH(2-)  (cytosol)
   Genes: BOGFCJGL_00937

5. L-serine dehydrogenase, EC 1.1.1.276
   NADP(3-) + L-serine <-> L-3-oxoalanine zwitterion + hydron + NADPH(4-)  (cytosol)
   Genes: BOGFCJGL_02407

6. D-serine dehydrogenase
   NADP(3-) + D-serine <-> L-3-oxoalanine zwitterion + hydron + NADPH(4-)  (cytosol)
   Genes: BOGFCJGL_02407

7. glycerate kinase, EC 2.7.1.165, 2.7.1.31
   ATP(4-) + D-glycerate -> 2-phosphonato-D-glycerate(3-) + ADP(3-) + hydron  (cytosol)
   Genes: BOGFCJGL_00592

8. phospho-L-serine phosphatase (periplasmic), EC 3.1.3.3
   H2O + O-phosphonato-L-serine(2-) -> phosphate + L-serine  (periplasm)
   Genes: BOGFCJGL_03744 or BOGFCJGL_04615

9. sarcosine oxidase, EC 1.5.3.1
   H2O + dioxygen + sarcosine -> formaldehyde + glycine + hydrogen peroxide  (cytosol)
   Genes: BOGFCJGL_02998

10. glycine hydroxymethyltransferase, reversible, EC 2.1.2.1
   L-serine + (6S)-5,6,7,8-tetrahydrofolate(2-) <-> glycine + H2O + (6R)-5,10-methylenetetrahydrofolate(2-)  (cytosol)
   Genes: BOGFCJGL_01303

11. 4-hydroxy-L-threonine aldolase
   4-hydroxy-L-threonine <-> (Z)-1,2-ethenediol + glycine  (cytosol)
   Genes: BOGFCJGL_05103

12. N-methyltryptophan oxidase, EC 1.5.3.2
   3-(1H-indol-3-yl)-2-(methylamino)propanoic acid + H2O + dioxygen -> formaldehyde + hydrogen peroxide + L-tryptophan zwitterion  (cytosol)
   Genes: BOGFCJGL_02998

13. phosphoglycerate dehydrogenase, EC 1.1.1.95
   3-phosphonato-D-glycerate(3-) + NAD(1-) -> 3-phosphonatooxypyruvate(3-) + hydron + NADH(2-)  (cytosol)
   Genes: BOGFCJGL_00937

14. phosphoserine transaminase, EC 2.6.1.52
   3-phosphonatooxypyruvate(3-) + L-glutamate(1-) -> 2-oxoglutarate(2-) + O-phosphonato-L-serine(2-)  (cytosol)
   Genes: BOGFCJGL_03215

15. phosphoserine phosphatase (L-serine), EC 3.1.3.3
   H2O + O-phosphonato-L-serine(2-) -> phosphate + L-serine  (cytosol)
   Genes: BOGFCJGL_04144

16. L-serine deaminase, EC 4.3.1.15, 4.3.1.17, 4.3.1.19
   L-serine -> ammonium + pyruvate  (cytosol)
   Genes: BOGFCJGL_00602 or BOGFCJGL_02110 or BOGFCJGL_01059 or BOGFCJGL_03371 or BOGFCJGL_00597

17. D-serine deaminase, EC 4.3.1.18
   D-serine -> ammonium + pyruvate  (cytosol)
   Genes: BOGFCJGL_01496

18. S-2-hydroxyglutarate oxidase
   dioxygen + (S)-2-hydroxyglutarate(2-) -> 2-oxoglutarate(2-) + hydrogen peroxide  (cytosol)
   Genes: BOGFCJGL_01197

19. 4-Hydroxy-L-threonine kinase, EC 2.7.1
   4-hydroxy-L-threonine + ATP(4-) -> ADP(3-) + hydron + 4-(phosphonatooxy)-L-threonine(2-)  (cytosol)
   Genes: BOGFCJGL_04161

Subsystem: Glycine and Serine Metabolism